Pathway: Fructose and mannose metabolism - Shewanella sp. LZH-2
KEGG pathway shel00051
Organism: Shewanella sp. LZH-2 (Prokaryotes > Bacteria > other Gammaproteobacteria > Shewanella)
Projected from a reference pathway through KEGG orthologs, so not all of it need apply to this organism.
Only part of this genome's gene assignments is listed here.
Class: Metabolism > Carbohydrate metabolism

Reactions:
D-Mannitol 1-phosphate <=> Mannitol. D-Mannitol 1-phosphate + H2O <=> Mannitol + Orthophosphate (R02167, EC 3.1.3.22). Catalysed by mannitol-1-/sugar-/sorbitol-6-/2-deoxyglucose-6-phosphatase: hxpB (JM642_18460).
